Organism: Homo sapiens
Category: Metabolic

Reactions
1. NADH + Dihydroxyacetone phosphate + Hydrogen Ion => NAD + Glycerol 3-phosphate; catalysed by Glycerol-3-phosphate dehydrogenase [NAD(+)], cytoplasmic (GPD1)
2. Glycerol 3-phosphate + Erucoyl-CoA => Coenzyme A + LPA(22:1(13Z)/0:0); catalysed by Glycerol-3-phosphate acyltransferase 1, mitochondrial (GPAM)
3. Linoleoyl-CoA + LPA(22:1(13Z)/0:0) => Coenzyme A + PA(22:1(13Z)/18:2(9Z,12Z)); catalysed by 1-acyl-sn-glycerol-3-phosphate acyltransferase alpha (AGPAT1)
4. Water + PA(22:1(13Z)/18:2(9Z,12Z)) => DG(22:1(13Z)/18:2(9Z,12Z)/0:0) + Phosphate; catalysed by Phosphatidate phosphatase LPIN1 (LPIN1)
5. DG(22:1(13Z)/18:2(9Z,12Z)/0:0) + Eicosatetraenoyl-CoA => Coenzyme A + TG(22:1(13Z)/18:2(9Z,12Z)/20:4(8Z,11Z,14Z,17Z)); catalysed by Diacylglycerol O-acyltransferase 1 (DGAT1)

Linked pathways
Glycolysis via Dihydroxyacetone phosphate

Proteins
Glycerol-3-phosphate acyltransferase 1, mitochondrial (GPAM, Q9HCL2); Glycerol-3-phosphate dehydrogenase [NAD(+)], cytoplasmic (GPD1, P21695); 1-acyl-sn-glycerol-3-phosphate acyltransferase alpha (AGPAT1, Q99943); Diacylglycerol O-acyltransferase 1 (DGAT1, O75907); Phosphatidate phosphatase LPIN1 (LPIN1, Q14693)

Metabolites
Coenzyme A; DG(22:1(13Z)/18:2(9Z,12Z)/0:0); Dihydroxyacetone phosphate; Eicosatetraenoyl-CoA; Erucoyl-CoA; Glycerol 3-phosphate; Hydrogen Ion; LPA(22:1(13Z)/0:0); Linoleoyl-CoA; NAD; NADH; PA(22:1(13Z)/18:2(9Z,12Z)); Phosphate; TG(22:1(13Z)/18:2(9Z,12Z)/20:4(8Z,11Z,14Z,17Z)); Water

Summary
A triglyceride (TG, triacylglycerol, TAG, or triacylglyceride) is an ester derived from glycerol and three fatty acids. Triglycerides are the main constituents of body fat in humans and other animals, as well as vegetable fat. They are also present in the blood to enable the bidirectional transference of adipose fat and blood glucose from the liver, and are a major component of human skin oils. (Wikipedia) De novo biosynthesis of triglycerides is also known as the phosphatidic acid pathway, and it is mainly associated with the liver and adipose tissue. All membrane-localized enzymes are coloured dark green in the image. First, dihydroxyacetone phosphate (or glycerone phosphate) from glycolysis is used by the cytosolic enzyme glycerol-3-phosphate dehydrogenase [NAD(+)] to synthesize sn-glycerol 3-phosphate. Second, the mitochondrial outer membrane enzyme glycerol-3-phosphate acyltransferase esterifies an acyl-group to the sn-1 position of sn-glycerol 3-phosphate to form 1-acyl-sn-glycerol 3-phosphate (lysophosphatidic acid or LPA). The next three steps are localized to the endoplasmic reticulum membrane. The enzyme 1-acyl-sn-glycerol-3-phosphate acyltransferase converts LPA into phosphatidic acid (1,2-diacyl-sn-glycerol 3-phosphate) by esterifying an acyl-group to the sn-2 position of the glycerol backbone. Next, magnesium-dependent phosphatidate phosphatase catalyzes the conversion of phosphatidic acid into diacylglycerol. Last, the enzyme diacylglycerol O-acyltransferase synthesizes triacylglycerol from diacylglycerol and a fatty acyl-CoA.

References
PMID 18238778, PMID 21873652, PMID 16214399, PMID 8944226, PMID 24549054, PMID 7772607, PMID 14702039, PMID 17974005

Pathway: De Novo Triacylglycerol Biosynthesis TG(22:1(13Z)/18:2(9Z,12Z)/20:4(8Z,11Z,14Z,17Z)) (SMP0023619, PW024494)